Lactobacillus kunkeei strain LAko (Tjmoutinho/Lactobacillus): Fructose and mannose metabolism
Organism: Apilactobacillus kunkeei
3 reactions and 3 genes.
The model file names no subsystems; reactions are grouped by the subsystem or pathway that their identifiers have in BiGG, VMH, KEGG or MetaCyc, so a group may be only a fragment of its pathway.

1. D-Glucitol:NAD+ 2-oxidoreductase (rxn00634_c), EC 1.1.1.124, 1.1.1.138, 1.1.1.14
   NAD + Sorbitol ⇌ NADH + H+ + D-Fructose  (cytosol)
   Genes: 148814_._8_._peg_._1341

2. ATP:D-fructose 1-phosphotransferase (rxn00627_c), EC 2.7.1.3
   ATP + D-Fructose ⇌ ADP + H+ + D-fructose-1-phosphate  (cytosol)
   Genes: 148814_._8_._peg_._1040

3. L-Rhamnulose-1-phosphate lactaldehyde-lyase (rxn01621_c), EC 4.1.2.19
   L-Rhamnulose 1-phosphate ⇌ Glycerone-phosphate + L-Lactaldehyde  (cytosol)
   Genes: 148814_._8_._peg_._194

Genes: 148814_._8_._peg_._1040, 148814_._8_._peg_._1341, 148814_._8_._peg_._194